A KEGG organism pathway
Organism: Flavobacterium capsici (Prokaryotes > Bacteria > Bacteroidota > Flavobacterium)
Derived from the reference map by orthology, which does not show that the pathway is active here.
Only part of this genome's gene assignments is listed here.

[Reaction sequence 1]
1. L-Aspartate => 4-Phospho-L-aspartate. ATP + L-Aspartate <=> ADP + 4-Phospho-L-aspartate (R00480, EC 2.7.2.4). Catalysed by aspartate kinase: RN605_08950; bifunctional aspartokinase / homoserine dehydrogenase 1: thrA (RN605_01320).
2. 4-Phospho-L-aspartate => L-Aspartate 4-semialdehyde. L-Aspartate 4-semialdehyde + Orthophosphate + NADP+ <=> 4-Phospho-L-aspartate + NADPH + H+ (R02291, EC 1.2.1.11). Catalysed by aspartate-semialdehyde dehydrogenase: RN605_09075.
3. L-Aspartate 4-semialdehyde => (2S,4S)-4-Hydroxy-2,3,4,5-tetrahydrodipicolinate. L-Aspartate 4-semialdehyde + Pyruvate <=> (2S,4S)-4-Hydroxy-2,3,4,5-tetrahydrodipicolinate + H2O (R10147, EC 4.3.3.7). Catalysed by 4-hydroxy-tetrahydrodipicolinate synthase: dapA (RN605_03150).
4. (2S,4S)-4-Hydroxy-2,3,4,5-tetrahydrodipicolinate => 2,3,4,5-Tetrahydrodipicolinate. 2,3,4,5-Tetrahydrodipicolinate + NAD+ + H2O <=> (2S,4S)-4-Hydroxy-2,3,4,5-tetrahydrodipicolinate + NADH + H+ (R04198, EC 1.17.1.8). Catalysed by 4-hydroxy-tetrahydrodipicolinate reductase: dapB (RN605_05890). Alternatively: 2,3,4,5-Tetrahydrodipicolinate + NADP+ + H2O <=> (2S,4S)-4-Hydroxy-2,3,4,5-tetrahydrodipicolinate + NADPH + H+ (R04199, EC 1.17.1.8). Catalysed by 4-hydroxy-tetrahydrodipicolinate reductase: dapB.
5. 2,3,4,5-Tetrahydrodipicolinate => LL-2,6-Diaminoheptanedioate. LL-2,6-Diaminoheptanedioate + 2-Oxoglutarate <=> 2,3,4,5-Tetrahydrodipicolinate + L-Glutamate + H2O (R07613, EC 2.6.1.83). Catalysed by LL-diaminopimelate aminotransferase: RN605_12115.
6. LL-2,6-Diaminoheptanedioate <=> meso-2,6-Diaminoheptanedioate (R02735, EC 5.1.1.7). Catalysed by diaminopimelate epimerase: dapF (RN605_06910).
7. meso-2,6-Diaminoheptanedioate => L-Lysine. meso-2,6-Diaminoheptanedioate <=> L-Lysine + CO2 (R00451, EC 4.1.1.20). Catalysed by diaminopimelate decarboxylase: lysA (RN605_12985).

[Reaction sequence 2]
1. Glycerone phosphate <=> D-Glyceraldehyde 3-phosphate. D-Glyceraldehyde 3-phosphate <=> Glycerone phosphate (R01015, EC 5.3.1.1). Catalysed by triosephosphate isomerase (TIM): tpiA (RN605_05570).
2. D-Glyceraldehyde 3-phosphate <=> 3-Phospho-D-glyceroyl phosphate. D-Glyceraldehyde 3-phosphate + Orthophosphate + NAD+ <=> 3-Phospho-D-glyceroyl phosphate + NADH + H+ (R01061, EC 1.2.1.12). Catalysed by glyceraldehyde 3-phosphate dehydrogenase (phosphorylating): gap (RN605_00650), gap (RN605_04475), RN605_06920.
3. 3-Phospho-D-glyceroyl phosphate <=> 3-Phospho-D-glycerate. ATP + 3-Phospho-D-glycerate <=> ADP + 3-Phospho-D-glyceroyl phosphate (R01512, EC 2.7.2.3). Catalysed by phosphoglycerate kinase: RN605_10040.
4. 3-Phospho-D-glycerate <=> 2-Phospho-D-glycerate. 2-Phospho-D-glycerate <=> 3-Phospho-D-glycerate (R01518, EC 5.4.2.12). Catalysed by 2,3-bisphosphoglycerate-independent phosphoglycerate mutase: gpmI (RN605_07865).
5. 2-Phospho-D-glycerate <=> Phosphoenolpyruvate. 2-Phospho-D-glycerate <=> Phosphoenolpyruvate + H2O (R00658, EC 4.2.1.11). Catalysed by enolase 1/2/3: eno (RN605_12855).
6. Phosphoenolpyruvate => Pyruvate. ATP + Pyruvate <=> ADP + Phosphoenolpyruvate (R00200, EC 2.7.1.40). Catalysed by pyruvate kinase: pyk (RN605_09500).

[Reaction sequence 3]
1. L-Aspartate => 4-Phospho-L-aspartate. Reaction R00480 (RN605_08950, thrA), as in step 1 of reaction sequence 1.
2. 4-Phospho-L-aspartate => L-Aspartate 4-semialdehyde. Reaction R02291 (RN605_09075), as in step 2 of reaction sequence 1.
3. L-Aspartate 4-semialdehyde => L-Homoserine. L-Homoserine + NAD+ <=> L-Aspartate 4-semialdehyde + NADH + H+ (R01773, EC 1.1.1.3). Catalysed by bifunctional aspartokinase / homoserine dehydrogenase 1: thrA. Alternatively: L-Homoserine + NADP+ <=> L-Aspartate 4-semialdehyde + NADPH + H+ (R01775, EC 1.1.1.3). Catalysed by bifunctional aspartokinase / homoserine dehydrogenase 1: thrA.
4. L-Homoserine => O-Phospho-L-homoserine. ATP + L-Homoserine <=> ADP + O-Phospho-L-homoserine (R01771, EC 2.7.1.39). Catalysed by homoserine kinase: RN605_01315.
5. O-Phospho-L-homoserine => L-Threonine. O-Phospho-L-homoserine + H2O <=> L-Threonine + Orthophosphate (R01466, EC 4.2.3.1). Catalysed by threonine synthase: thrC (RN605_01310).

[Reaction sequence 4]
1. D-Fructose 6-phosphate + D-Glyceraldehyde 3-phosphate <=> D-Erythrose 4-phosphate + D-Xylulose 5-phosphate (R01067, EC 2.2.1.1). Catalysed by transketolase: RN605_01040, RN605_01045.
2. D-Erythrose 4-phosphate + D-Fructose 6-phosphate <=> Sedoheptulose 7-phosphate + D-Glyceraldehyde 3-phosphate. Sedoheptulose 7-phosphate + D-Glyceraldehyde 3-phosphate <=> D-Erythrose 4-phosphate + D-Fructose 6-phosphate (R08575, EC 2.2.1.2). Catalysed by transaldolase: fsa (RN605_06220).
3. Sedoheptulose 7-phosphate + D-Glyceraldehyde 3-phosphate <=> D-Ribose 5-phosphate + D-Xylulose 5-phosphate (R01641, EC 2.2.1.1). Catalysed by transketolase: RN605_01040, RN605_01045.
4. D-Xylulose 5-phosphate <=> D-Ribulose 5-phosphate. D-Ribulose 5-phosphate <=> D-Xylulose 5-phosphate (R01529, EC 5.1.3.1). Catalysed by ribulose-phosphate 3-epimerase: rpe (RN605_07655).
5. D-Ribulose 5-phosphate <=> D-Ribose 5-phosphate. D-Ribose 5-phosphate <=> D-Ribulose 5-phosphate (R01056, EC 5.3.1.6). Catalysed by ribose 5-phosphate isomerase B: rpiB (RN605_10135).

[Reaction sequence 5]
1. Oxaloacetate + Acetyl-CoA => Citrate. Citrate + CoA <=> Acetyl-CoA + H2O + Oxaloacetate (R00351, EC 2.3.3.1). Catalysed by citrate synthase: RN605_13000.
2. Citrate => Isocitrate. Citrate <=> cis-Aconitate + H2O (R01325, EC 4.2.1.3). Catalysed by aconitate hydratase A / 2-methylisocitrate dehydratase: RN605_06930. Then: Isocitrate <=> cis-Aconitate + H2O (R01900, EC 4.2.1.3). Catalysed by aconitate hydratase A / 2-methylisocitrate dehydratase: RN605_06930. Alternatively: Citrate <=> Isocitrate (R01324, EC 4.2.1.3). Catalysed by aconitate hydratase A / 2-methylisocitrate dehydratase: RN605_06930.
3. Isocitrate => 2-Oxoglutarate. Isocitrate + NADP+ <=> Oxalosuccinate + NADPH + H+ (R01899, EC 1.1.1.42). Catalysed by isocitrate dehydrogenase: RN605_00690. Then: Oxalosuccinate <=> 2-Oxoglutarate + CO2 (R00268, EC 1.1.1.42). Catalysed by isocitrate dehydrogenase: RN605_00690. Alternatively: Isocitrate + NADP+ <=> 2-Oxoglutarate + CO2 + NADPH + H+ (R00267, EC 1.1.1.42). Catalysed by isocitrate dehydrogenase: RN605_00690.

[Reaction sequence 6 (genes listed for only part of it)]
1. L-Aspartate => 4-Phospho-L-aspartate. Reaction R00480 (RN605_08950, thrA), as in step 1 of reaction sequence 1.
2. 4-Phospho-L-aspartate => L-Aspartate 4-semialdehyde. Reaction R02291 (RN605_09075), as in step 2 of reaction sequence 1.
3. L-Aspartate 4-semialdehyde => (2S,4S)-4-Hydroxy-2,3,4,5-tetrahydrodipicolinate. Reaction R10147 (dapA), as in step 3 of reaction sequence 1.
4. (2S,4S)-4-Hydroxy-2,3,4,5-tetrahydrodipicolinate => 2,3,4,5-Tetrahydrodipicolinate. Reaction R04198 (dapB), as in step 4 of reaction sequence 1. Alternatively: Reaction R04199 (dapB), as in step 4 of reaction sequence 1.
5. 2,3,4,5-Tetrahydrodipicolinate => N-Succinyl-2-L-amino-6-oxoheptanedioate. Succinyl-CoA + 2,3,4,5-Tetrahydrodipicolinate + H2O <=> CoA + N-Succinyl-2-L-amino-6-oxoheptanedioate (R04365, EC 2.3.1.117). Catalysed by 2,3,4,5-tetrahydropyridine-2,6-dicarboxylate N-succinyltransferase: RN605_13795.
6. N-Succinyl-2-L-amino-6-oxoheptanedioate => N-Succinyl-LL-2,6-diaminoheptanedioate. N-Succinyl-LL-2,6-diaminoheptanedioate + 2-Oxoglutarate <=> N-Succinyl-2-L-amino-6-oxoheptanedioate + L-Glutamate (R04475, EC 2.6.1.17). Catalysed by acetylornithine/N-succinyldiaminopimelate aminotransferase: RN605_05515.
7. N-Succinyl-LL-2,6-diaminoheptanedioate => LL-2,6-Diaminoheptanedioate. Reaction R02734.
8. LL-2,6-Diaminoheptanedioate => meso-2,6-Diaminoheptanedioate. Reaction R02735 (dapF), as in step 6 of reaction sequence 1.
9. meso-2,6-Diaminoheptanedioate => L-Lysine. Reaction R00451 (lysA), as in step 7 of reaction sequence 1.

[Reaction sequence 7 (genes listed for only part of it)]
1. Phosphoenolpyruvate + D-Erythrose 4-phosphate => 2-Dehydro-3-deoxy-D-arabino-heptonate 7-phosphate. Reaction R01826.
2. 2-Dehydro-3-deoxy-D-arabino-heptonate 7-phosphate => 3-Dehydroquinate. 2-Dehydro-3-deoxy-D-arabino-heptonate 7-phosphate <=> 3-Dehydroquinate + Orthophosphate (R03083, EC 4.2.3.4). Catalysed by 3-dehydroquinate synthase: aroB (RN605_03540).
3. 3-Dehydroquinate => 3-Dehydroshikimate. 3-Dehydroquinate <=> 3-Dehydroshikimate + H2O (R03084, EC 4.2.1.10). Catalysed by 3-dehydroquinate dehydratase II: aroQ (RN605_06760).
4. 3-Dehydroshikimate => Shikimate. Reaction R02413.
5. Shikimate => Shikimate 3-phosphate. ATP + Shikimate <=> ADP + Shikimate 3-phosphate (R02412, EC 2.7.1.71). Catalysed by shikimate kinase: RN605_05630.
6. Shikimate 3-phosphate => 5-O-(1-Carboxyvinyl)-3-phosphoshikimate. Phosphoenolpyruvate + Shikimate 3-phosphate <=> Orthophosphate + 5-O-(1-Carboxyvinyl)-3-phosphoshikimate (R03460, EC 2.5.1.19). Catalysed by 3-phosphoshikimate 1-carboxyvinyltransferase: aroA (RN605_12160).
7. 5-O-(1-Carboxyvinyl)-3-phosphoshikimate => Chorismate. 5-O-(1-Carboxyvinyl)-3-phosphoshikimate <=> Chorismate + Orthophosphate (R01714, EC 4.2.3.5). Catalysed by chorismate synthase: aroC (RN605_01110).

[Reaction sequence 8]
1. Chorismate <=> Prephenate (R01715, EC 5.4.99.5). Catalysed by chorismate mutase: RN605_12125.
2. Prephenate => Phenylpyruvate. Prephenate <=> Phenylpyruvate + H2O + CO2 (R01373, EC 4.2.1.51). Catalysed by prephenate dehydratase: RN605_12110.
3. Phenylpyruvate => L-Phenylalanine. L-Phenylalanine + 2-Oxoglutarate <=> Phenylpyruvate + L-Glutamate (R00694, EC 2.6.1.1). Catalysed by aspartate aminotransferase: RN605_03525, RN605_07930.

[Reaction sequence 9]
1. Chorismate => Prephenate. Reaction R01715 (RN605_12125), as in step 1 of reaction sequence 8.
2. Prephenate => 3-(4-Hydroxyphenyl)pyruvate. Prephenate + NAD+ <=> 3-(4-Hydroxyphenyl)pyruvate + CO2 + NADH + H+ (R01728, EC 1.3.1.12). Catalysed by prephenate dehydrogenase: RN605_12120.
3. 3-(4-Hydroxyphenyl)pyruvate => L-Tyrosine. L-Tyrosine + 2-Oxoglutarate <=> 3-(4-Hydroxyphenyl)pyruvate + L-Glutamate (R00734, EC 2.6.1.1). Catalysed by aspartate aminotransferase: RN605_03525, RN605_07930.

[Reaction sequence 10 (genes listed for only part of it)]
1. 3-Phospho-D-glycerate <=> 3-Phosphonooxypyruvate. 3-Phospho-D-glycerate + NAD+ <=> 3-Phosphonooxypyruvate + NADH + H+ (R01513, EC 1.1.1.95). Catalysed by D-3-phosphoglycerate dehydrogenase / 2-oxoglutarate reductase: RN605_02095, RN605_10800.
2. 3-Phosphonooxypyruvate <=> O-Phospho-L-serine. O-Phospho-L-serine + 2-Oxoglutarate <=> 3-Phosphonooxypyruvate + L-Glutamate (R04173, EC 2.6.1.52). Catalysed by phosphoserine aminotransferase: serC (RN605_02100).
3. O-Phospho-L-serine => L-Serine. Reaction R00582.

[Reaction sequence 11 (genes listed for only part of it)]
1. D-Ribulose 5-phosphate + Formaldehyde <=> D-arabino-Hex-3-ulose 6-phosphate. Reaction R05338.
2. D-arabino-Hex-3-ulose 6-phosphate <=> D-Fructose 6-phosphate. Reaction R05339.
3. D-Fructose 6-phosphate <=> D-Fructose 1,6-bisphosphate. ATP + D-Fructose 6-phosphate <=> ADP + D-Fructose 1,6-bisphosphate (R00756, EC 2.7.1.11). Catalysed by 6-phosphofructokinase 1: pfkA (RN605_00645).
4. D-Fructose 1,6-bisphosphate <=> D-Glyceraldehyde 3-phosphate. D-Fructose 1,6-bisphosphate <=> Glycerone phosphate + D-Glyceraldehyde 3-phosphate (R01068, EC 4.1.2.13). Catalysed by fructose-bisphosphate aldolase, class II: fbaA (RN605_11935).

[Further reactions]
* 3-Methyl-2-oxobutanoic acid <=> L-Valine. L-Valine + 2-Oxoglutarate <=> 3-Methyl-2-oxobutanoic acid + L-Glutamate (R01214, EC 2.6.1.42). Catalysed by branched-chain amino acid aminotransferase: RN605_01535, RN605_06815, RN605_07185.
* (S)-3-Methyl-2-oxopentanoic acid <=> L-Isoleucine. L-Isoleucine + 2-Oxoglutarate <=> (S)-3-Methyl-2-oxopentanoic acid + L-Glutamate (R02199, EC 2.6.1.42). Catalysed by branched-chain amino acid aminotransferase: RN605_01535, RN605_06815, RN605_07185.
* L-Homocysteine => L-Methionine. 5-Methyltetrahydrofolate + L-Homocysteine <=> Tetrahydrofolate + L-Methionine (R00946, EC 2.1.1.13). Catalysed by 5-methyltetrahydrofolate--homocysteine methyltransferase: metH (RN605_12080).
* N-Acetyl-L-glutamate 5-semialdehyde => N-Acetylornithine. N-Acetylornithine + 2-Oxoglutarate <=> N-Acetyl-L-glutamate 5-semialdehyde + L-Glutamate (R02283, EC 2.6.1.11). Catalysed by acetylornithine/N-succinyldiaminopimelate aminotransferase: RN605_05515.
* L-Methionine => S-Adenosyl-L-methionine. Orthophosphate + Diphosphate + S-Adenosyl-L-methionine <=> ATP + L-Methionine + H2O (R00177, EC 2.5.1.6). Catalysed by S-adenosylmethionine synthetase: metK (RN605_12050).
* Chorismate => Anthranilate. Chorismate + Ammonia <=> Anthranilate + Pyruvate + H2O (R00985, EC 4.1.3.27). Catalysed by anthranilate synthase component II: RN605_00570.
* Chorismate => Anthranilate. Chorismate + L-Glutamine <=> Anthranilate + Pyruvate + L-Glutamate (R00986, EC 4.1.3.27). Catalysed by anthranilate synthase component II: RN605_00570.
* (S)-1-Pyrroline-5-carboxylate => L-Proline. L-Proline + NADP+ <=> (S)-1-Pyrroline-5-carboxylate + NADPH + H+ (R01251, EC 1.5.1.2). Catalysed by pyrroline-5-carboxylate reductase: proC (RN605_12895).
* L-Arogenate => L-Phenylalanine. L-Arogenate <=> L-Phenylalanine + H2O + CO2 (R00691, EC 4.2.1.51). Catalysed by prephenate dehydratase: RN605_12110.
* L-Serine => O-Acetyl-L-serine. L-Serine + Acetyl-CoA <=> O-Acetyl-L-serine + CoA (R00586, EC 2.3.1.30). Catalysed by serine O-acetyltransferase: RN605_13145.
* L-Serine + L-Homocysteine => L-Cystathionine. L-Serine + L-Homocysteine <=> L-Cystathionine + H2O (R01290, EC 4.2.1.22). Catalysed by cystathionine beta-synthase: RN605_02915, RN605_07085.
* D-Ribose 5-phosphate => 5-Phospho-alpha-D-ribose 1-diphosphate. ATP + D-Ribose 5-phosphate <=> AMP + 5-Phospho-alpha-D-ribose 1-diphosphate (R01049, EC 2.7.6.1). Catalysed by ribose-phosphate pyrophosphokinase: RN605_11005.
* L-Aspartate <=> Oxaloacetate. L-Aspartate + 2-Oxoglutarate <=> Oxaloacetate + L-Glutamate (R00355, EC 2.6.1.1). Catalysed by aspartate aminotransferase: RN605_03525, RN605_07930.
* L-Aspartate => L-Asparagine. ATP + L-Aspartate + L-Glutamine + H2O <=> AMP + Diphosphate + L-Asparagine + L-Glutamate (R00578, EC 6.3.5.4). Catalysed by asparagine synthase (glutamine-hydrolysing): asnB (RN605_05365), asnB (RN605_05955), asnB (RN605_13315).
* L-Glutamate => L-Glutamine. ATP + L-Glutamate + Ammonia <=> ADP + Orthophosphate + L-Glutamine (R00253, EC 6.3.1.2). Catalysed by glutamine synthetase: RN605_01015.
* L-Threonine <=> Glycine. L-Threonine <=> Glycine + Acetaldehyde (R00751, EC 4.1.2.48). Catalysed by threonine aldolase: RN605_02935.
* Glycine <=> L-Serine. 5,10-Methylenetetrahydrofolate + Glycine + H2O <=> Tetrahydrofolate + L-Serine (R00945, EC 2.1.2.1). Catalysed by glycine hydroxymethyltransferase: glyA (RN605_02885).
* L-Serine => Pyruvate. L-Serine <=> Pyruvate + Ammonia (R00220, EC 4.3.1.17). Catalysed by L-serine dehydratase: RN605_00510.
* (S)-1-Pyrroline-5-carboxylate => L-Proline. L-Proline + NAD+ <=> (S)-1-Pyrroline-5-carboxylate + NADH + H+ (R01248, EC 1.5.1.2). Catalysed by pyrroline-5-carboxylate reductase: proC.
* L-Leucine <=> 4-Methyl-2-oxopentanoate. L-Leucine + 2-Oxoglutarate <=> 4-Methyl-2-oxopentanoate + L-Glutamate (R01090, EC 2.6.1.42). Catalysed by branched-chain amino acid aminotransferase: RN605_01535, RN605_06815, RN605_07185.

Name of this pathway: Biosynthesis of amino acids - Flavobacterium capsici
KEGG pathway fcj01230
Class: Pathway map

[Modules complete in this genome]
* Lysine biosynthesis, DAP aminotransferase pathway, aspartate => lysine (M00527)
* Citrate cycle, first carbon oxidation, oxaloacetate => 2-oxoglutarate (M00010)
* Glycolysis, core module involving three-carbon compounds (M00002)
* PRPP biosynthesis, ribose-5P => PRPP (M00005)
* Pentose phosphate pathway, non-oxidative phase, fructose-6P => ribose-5P (M00007)
* Threonine biosynthesis, aspartate => homoserine => threonine (M00018)
